E_coli_K12_iJO1366 (ankueken/SCC): Methionine Metabolism
Organism: Escherichia coli str. K-12 substr. MG1655
15 reactions and 15 genes.

reaction | equation | compartment | EC | gene rule | PMID
HSST: homoserine O-succinyltransferase | L-Homoserine + Succinyl-CoA → Coenzyme A + O-Succinyl-L-homoserine | cytosol | 2.3.1.46 | metA | -
SHSL1: O-succinylhomoserine lyase (L-cysteine) | L-Cysteine + O-Succinyl-L-homoserine → L-Cystathionine + H+ + Succinate | cytosol | 4.2.99.9 | metB | -
CYSTL: cystathionine b-lyase | L-Cystathionine + H2O → L-Homocysteine + Ammonium + Pyruvate | cytosol | 4.4.1.8 | malY or metC | -
HCYSMT: homocysteine S-methyltransferase | S-Adenosyl-L-methionine + L-Homocysteine → S-Adenosyl-L-homocysteine + H+ + L-Methionine | cytosol | 2.1.1.10 | mmuM | -
AHCYSNS: S-adenosylhomocysteine nucleosidase | S-Adenosyl-L-homocysteine + H2O → Adenine + S-Ribosyl-L-homocysteine | cytosol | 3.2.2.9 | mtn | -
RHCCE: S-ribosylhomocysteine cleavage enzyme | S-Ribosyl-L-homocysteine → 4,5-dihydroxy-2,3-pentanedione + L-Homocysteine | cytosol | 4.4.1.21 | luxS | -
DHPTDCs2: 4,5-dihydroxy-2,3-pentanedione cyclization (spontaneous) | 4,5-dihydroxy-2,3-pentanedione → (2R,4S)-2-methyl-2,4-dihydroxydihydrofuran-3-one | cytosol | - | none (spontaneous) | -
MTHTHFSs: (2R,4S)-2-methyl-2,3,3,4-tetrahydroxytetrahydrofuran synthesis (spontaneous) | H2O + (2R,4S)-2-methyl-2,4-dihydroxydihydrofuran-3-one → (2R,4S)-2-methyl-2,3,3,4-tetrahydroxytetrahydrofuran | cytosol | - | none (spontaneous) | -
HCYSMT2: Homocysteine Methyltransferase | L-Homocysteine + S-Methyl-L-methionine → H+ + 2 L-Methionine | cytosol | 2.1.1.10 | mmuM | -
METAT: methionine adenosyltransferase | ATP + H2O + L-Methionine → S-Adenosyl-L-methionine + Phosphate + Diphosphate | cytosol | 2.5.1.6 | metK | -
METOX1s: methionine oxidation (spontaneous) | Hydrogen peroxide + L-Methionine → H2O + L-Methionine Sulfoxide | cytosol | - | none (spontaneous) | -
METSOXR1: L-methionine-S-oxide reductase | L-Methionine Sulfoxide + Reduced thioredoxin → H2O + L-Methionine + Oxidized thioredoxin | cytosol | 1.8.4.5 | (msrA and trxC) or (msrA and trxA) or (bisC and trxC) or (bisC and trxA) | -
METOX2s: methionine oxidation 2 (spontaneous) | Hydrogen peroxide + L-Methionine → H2O + L-methionine-R-sulfoxide | cytosol | - | none (spontaneous) | -
METSOXR2: L-methionine-R-sulfoxide reductase | L-methionine-R-sulfoxide + Reduced thioredoxin → H2O + L-Methionine + Oxidized thioredoxin | cytosol | 1.8.4.14 | (msrB and trxC) or (msrB and trxA) | -
METS: methionine synthase | 5-Methyltetrahydrofolate + L-Homocysteine → H+ + L-Methionine + 5,6,7,8-Tetrahydrofolate | cytosol | 2.1.1.13 | metH or metE | -